Path2Models BMID000000142623: Chloroalkane and chloroalkene degradation
Organism: Staphylococcus aureus subsp. aureus T0131
2 reactions and 2 genes.
The model assigns no subsystems; reactions are grouped by the KEGG pathway of their KEGG reaction, so a group may be only a fragment of its pathway. Arrows are two-way because the pipeline did not curate directions.

1. trans-3-Chloro-2-propene-1-ol:NAD+ oxidoreductase, EC 1.1.1.1
   H(+) + NADH(2-) + trans-3-Chloroallyl aldehyde <=> 3-chloroprop-2-en-1-ol + NAD(+)  (intracellular)
   Genes: SAT0131_00138 or SAT0131_00672

2. cis-3-chloro-2-propene-1-ol:NAD+ oxidoreductase, EC 1.1.1.1
   H(+) + NADH(2-) + cis-3-Chloroallyl aldehyde <=> cis-3-chloroprop-2-en-1-ol + NAD(+)  (intracellular)
   Genes: SAT0131_00138 or SAT0131_00672